S78_minglc_871_04-11-2021 (andreas-wagner-uzh/community-assembly-2022): Folate biosynthesis
Organism: an organism or community that the file does not name
3 reactions.
The model file names no subsystems; reactions are grouped by the subsystem or pathway that their identifiers have in BiGG, VMH, KEGG or MetaCyc, so a group may be only a fragment of its pathway.

1. NADH:6,7-dihydropteridine oxidoreductase
   NADH + H+ + Dihydrobiopterin ⇌ NAD + Tetrahydrobiopterin  (cytosol)

2. GTP 7,8-8,9-dihydrolase
   2,5-Diaminopyrimidine nucleoside triphosphate → 2,5-Diamino-6-(5'-triphosphoryl-3',4'-trihydroxy-2'-oxopentyl)- amino-4-oxopyrimidine  (cytosol)

3. 2-Amino-4-hydroxy-6-hydroxymethyl-7,8-dihydropteridine-
   4abz + 2-Amino-4-hydroxy-6-hydroxymethyl-7-8-dihydropteridinediphosphate → PPi + dhpt  (cytosol)